One subsystem of KBase model GCF_001431725.1, a genome-scale metabolic model of Halomonas huangheensis: 3 reactions and 5 genes.
The model file names no subsystems; reactions are grouped by the subsystem or pathway that their identifiers have in BiGG, VMH, KEGG or MetaCyc, so a group may be only a fragment of its pathway.

1. H2Ot5
   H2O [cytosol] → H2O [extracellular space]

2. GLUt2
   L-Glutamate [extracellular space] + H+ [extracellular space] ⇌ L-Glutamate [cytosol] + H+ [cytosol]
   Genes: AR456_RS07715 and AR456_RS19360

3. L-lysine transport out via proton antiport reversible
   L-Lysine [cytosol] + H+ [extracellular space] ⇌ L-Lysine [extracellular space] + H+ [cytosol]
   Genes: AR456_RS08080 and AR456_RS08390 and AR456_RS15150

Subsystem: Transport, Vacuolar